Phenylalanine, tyrosine and tryptophan biosynthesis in an organism or community that the file does not name
Subsystem of 700097 (SBRG/Pseudomonas_putida_GEMs), a genome-scale metabolic model of an organism or community that the file does not name. It holds 11 reactions and 16 genes.
The model file names no subsystems; reactions are grouped by the subsystem or pathway that their identifiers have in BiGG, VMH, KEGG or MetaCyc, so a group may be only a fragment of its pathway.

1. anthranilate synthase 2 (ANS2), EC 4.1.3.27
   Chorismate + Ammonium → Anthranilate + H2O + H+ + Pyruvate  (cytosol)
   Genes: PP_0417 and PP_0420

2. L Arogenate hydro lyase (AROH), EC 4.2.1.51
   L-Arogenate → CO2 + H2O + L-Phenylalanine  (cytosol)
   Genes: PP_1769

3. phenylalanine racemase (PHER)
   L-Phenylalanine ⇌ D-phenylalanine  (cytosol)

4. quinate dehydrogenase pyrroloquinoline quinone (QUIDH), EC 1.1.99.25
   Pyrroloquinoline-quinone + Quinate → 3-Dehydroquinate + Reduced pyrroloquinoline-quinone  (cytosol)
   Genes: PP_3569

5. quinate dehydrogenase NADP (QUIDHy), EC 1.1.99.25
   NADP+ + Quinate ⇌ 3-Dehydroquinate + H+ + NADPH  (cytosol)
   Genes: PP_2406

6. Phosphoribosylanthranilate isomerase (PRAI), EC 5.3.1.24
   N-(5-Phospho-D-ribosyl)anthranilate → 1-(2-Carboxyphenylamino)-1-deoxy-D-ribulose 5-phosphate  (cytosol)
   Genes: PP_1995 or 12633_01514

7. L-serine hydrolyase (SERH), EC 4.2.1.20
   C'-(3-Indolyl)-glycerol 3-phosphate + L-Serine → Glyceraldehyde 3-phosphate + H2O + L-Tryptophan  (cytosol)
   Genes: PP_0082 and PP_0083

8. 3-phosphoshikimate 1-carboxyvinyltransferase (PSCIT), EC 2.5.1.19
   Phosphoenolpyruvate + Shikimate 5-phosphate → 5-O-(1-Carboxyvinyl)-3-phosphoshikimate + Phosphate  (cytosol)
   Genes: PP_1770

9. 3-deydroquinate dehydratase (DQDH), EC 4.2.1.10
   3-Dehydroquinate → 3-Dehydroshikimate + H2O  (chloroplast)
   Genes: 12633_02085 or 12633_00641

10. Shikimate dehydrogenase (SKDH), EC 1.1.1.25, 1.1.1.282
   3-Dehydroshikimate + H+ + NADPH → NADP+ + Shikimate  (chloroplast)
   Genes: 12633_00066 or 12633_02084 or 12633_02121

11. Shikimate kinase (SKK), EC 2.7.1.71
   ATP + Shikimate → ADP + H+ + Shikimate 5-phosphate  (chloroplast)
   Genes: 12633_05199

Genes: PP_0417, PP_0420, PP_1769, PP_3569, PP_2406, PP_1995, 12633_01514, PP_0082, PP_0083, PP_1770, 12633_00066, 12633_02084, 12633_02121, 12633_05199, 12633_02085, 12633_00641